AGORA2 Pseudomonas aeruginosa 2192: Pyrimidine synthesis
Organism: Pseudomonas aeruginosa 2192
9 reactions and 31 genes.
Reactions are grouped by the subsystem they have in other AGORA2 strains.

reaction | equation | compartment | EC | gene rule | PMID
CBPS: Carbamoyl-Phosphate Synthase (Glutamine-Hydrolysing) | 2 ATP + L-glutamine + H2O + Bicarbonate -> 2 ADP + Carbamoyl phosphate + L-glutamate + 2 H+ + phosphate | cytoplasm | 6.3.5.5 | unknown gene and PA2G_RS26580 | -
ASPCT: aspartate carbamoyltransferase | L-aspartate + Carbamoyl phosphate -> N-Carbamoyl-L-aspartate + H+ + phosphate | cytoplasm | 2.1.3.2 | WP_003084569.1 or PA2G_RS22120 | -
DHORTS: Dihydroorotase | (S)-dihydroorotate + H2O <-> N-Carbamoyl-L-aspartate + H+ | cytoplasm | 3.5.2.3 | WP_003092068.1 or PA2G_RS22115 or PA2G_RS14985 or WP_003128956.1 or PA2G_RS24880 or WP_004352475.1 | -
CTPS2: CTP Synthase (Glutamine) | ATP + L-glutamine + H2O + UTP -> ADP + CTP + L-glutamate + 2 H+ + phosphate | cytoplasm | 6.3.4.2 | PA2G_RS15860 or PA2G_RS14975 or WP_003092065.1 | -
DHORD2: dihydoorotic acid dehydrogenase (quinone8) | (S)-dihydroorotate + Ubiquinone-8 -> Orotate + Ubiquinol-8 | cytoplasm | 1.3.5.2 | PA2G_RS12685 | -
OROTPT: Orotidine-5-phosphate pyrophosphate phosphoribosyltransferase | Orotate + 5-Phospho-alpha-D-ribose 1-diphosphate -> Orotidine 5-phosphate + Diphosphate | cytoplasm | 2.4.2.10 | WP_004352299.1 or PA2G_RS23620 or WP_004352162.1 or WP_003091383.1 or PA2G_RS12960 | -
OMPDC: Orotidine-5-Phosphate Decarboxylase | H+ + Orotidine 5-phosphate -> CO2 + UMP | cytoplasm | 4.1.1.23 | PA2G_RS11555 or WP_003090975.1 | -
DHORD5: dihydroorotic acid (menaquinone-8) | (S)-dihydroorotate + Menaquinone 8 -> Menaquinol 8 + Orotate | cytoplasm | 1.3.5.2 | PA2G_RS12685 | -
YUMPS: yUMP synthetase | alpha-D-Ribose 5-phosphate + uracil <-> H2O + Pseudouridine 5-phosphate | cytoplasm | 4.2.1.70 | ((PA2G_RS12995 or PA2G_RS00460) and PA2G_RS26670) or (PA2G_RS13625 and (PA2G_RS13285 or WP_003113439.1) and (WP_003094686.1 or PA2G_RS27755) and (WP_003114324.1 or PA2G_RS17540) and PA2G_RS30050 and unknown gene) | -

Genes: WP_003084569.1, PA2G_RS22120, PA2G_RS26580, PA2G_RS15860, PA2G_RS14975, WP_003092065.1, PA2G_RS12685, WP_003092068.1, PA2G_RS22115, PA2G_RS14985, WP_003128956.1, PA2G_RS24880, WP_004352475.1, PA2G_RS11555, WP_003090975.1, WP_004352299.1, PA2G_RS23620, WP_004352162.1, WP_003091383.1, PA2G_RS12960, PA2G_RS12995, PA2G_RS00460, PA2G_RS26670, PA2G_RS13625, PA2G_RS13285, WP_003113439.1, WP_003094686.1, PA2G_RS27755, WP_003114324.1, PA2G_RS17540, PA2G_RS30050